Glyoxylate Metabolism in Escherichia coli (genome 562.50519)
Subsystem of BiGGr 562_50519, a genome-scale metabolic model of Escherichia coli (genome 562.50519). It holds 5 reactions and 4 genes.
The model file names no subsystems; reactions are grouped by the subsystem or pathway that their identifiers have in BiGG, VMH, KEGG or MetaCyc, so a group may be only a fragment of its pathway.

- ATP(4-) + D-glycerate → 3-phosphonato-D-glycerate(3-) + ADP(3-) + hydron in the cytosol. glycerate kinase (EC 2.7.1.31), encoded by KHEOGINC_04929.
- 2 glyoxylate + hydron → 2-hydroxy-3-oxopropanoate + CO2 in the cytosol. glyoxalate carboligase (EC 4.1.1.47), encoded by KHEOGINC_04935.
- glyoxylate + hydron + NADH(2-) → glycolate + NAD(1-) in the cytosol. Glycolate dehydrogenase (NAD) (EC 1.1.1.26, 1.1.1.29, 1.1.1.79), encoded by KHEOGINC_01433 or KHEOGINC_04341.
- glyoxylate + hydron + NADPH(4-) → glycolate + NADP(3-) in the cytosol. Glycolate dehydrogenase (NADP) (EC 1.1.1.79), encoded by KHEOGINC_04341 or KHEOGINC_01433.
- dehydroglycinate + H2O + hydron → glyoxylate + ammonium in the cytosol. Dehydroglycine Hydratase, spontaneous (no gene).

Genes: KHEOGINC_04935, KHEOGINC_01433, KHEOGINC_04341, KHEOGINC_04929